iZ_1308 (pascalaldo/bigg_models_data): Exchange
Organism: an organism or community that the file does not name
56 reactions and 5 genes.

1. O-acetyl-L-serine sulfhydrylase, EC 2.5.1.47
   Thiosulfate + O-Acetyl-L-serine => S-Sulfo-L-cysteine + Acetate  (cytosol)
   Genes: Z3686

2. glutathione peroxidase
   Hydrogen peroxide + 2 Reduced glutathione => 2 H2O + Oxidized glutathione  (cytosol)
   Genes: Z2739

3. agmatine/putrescine antiporter (periplasm)
   Putrescine [cytosol] + Agmatine [periplasm] <=> Agmatine [cytosol] + Putrescine [periplasm]
   Genes: Z0715

4. diguanylate cyclase
   2 GTP => cdigmp + 2 Diphosphate  (cytosol)
   Genes: Z2190 or Z2191

5. Glycolate oxidase
   2-Demethylmenaquinone 8 + Glycolate => Glyoxylate + 2-Demethylmenaquinol 8  (cytosol)

6. fe[e] Exchange
   Iron => fe_e  (extracellular space)

7. Glycolate oxidase
   Glycolate + Menaquinone 8 => Glyoxylate + Menaquinol 8  (cytosol)

8. Glycolate oxidase
   Glycolate + Ubiquinone-8 => Ubiquinol-8 + Glyoxylate  (cytosol)

Boundary reactions, extracellular space, leaves the system: 4-Hydroxyphenylacetate; 4-Aminobenzoate; cis-Aconitate; tricarballylate; Ferrioxamine-B; Trithionate; 4-Hydroxy-L-threonine; Ferrioxamine-E-fe; Ferrioxamine-E; Phosphoenolpyruvate; 2-3-dihydroxybenzoylserine trimer; Tetrathionate; Salmochelin-S4; D-Tagatose; Oxaloacetate; Salmochelin-S2-Fe-III; L-Cystine; 2-3-dihydroxybenzoylserine trimer-Fe-III; 2-Deoxy-D-ribose; Ferrioxamine-B-fe; Salmochelin-S4-Fe-III; D-Glycerate-2-phosphate; Formamide; Membrane LPS mixture; Salmochelin-SX; 2-Aminoethylphosphonate; Isocitrate; O-antigen-x20-core-oligosaccharide-lipid-A; residual-atoms-of-reaction-DMBZIDSYN; Ferrioxamine-G-fe; Salmochelin-S2; N-Ribosylnicotinamide; Aminoimidazole-riboside; 1-deoxy-D-xylulose; 3-Phospho-D-glycerate; Undecaprenyl diphosphate galactose-rhamnose-mannose-abequose; Undecaprenyl diphosphate galactose-rhamnose-mannose-abequose-acetyl; L-gulonate; Ferrioxamine-G; Diacetyl; cellobiose; (R,R)-2,3-Butanediol; 1,3-Propanediol; Ribitol; Benzoate; D-Arabitol; KO-KDO-LIPID A.

Boundary reactions, extracellular space, closed by default: Chitobiose.